AGORA2 Staphylococcus aureus subsp aureus 68 397: Glyoxylate and dicarboxylate metabolism
Organism: Staphylococcus aureus subsp aureus 68 397
7 reactions and 10 genes.

1. Formate Dehydrogenase (FDH), EC 1.2.1.2
   Formate + NAD+ → CO2 + NADH  (cytosol)
   Genes: SACG_RS05230 or SACG_RS07775 or SACG_RS05095
   Rhea 15988; KEGG R00519; MetaNetX MNXR99475

2. Glycoaldehyde:CO2 ligase (GCALDL), EC 4.1.1.40
   CO2 + glycolaldehyde → H+ + 3-hydroxypyruvate  (cytosol)
   MetaNetX MNXR3013

3. glu-L[c]:ferredoxin oxidoreductase (transaminating) (GLFRDO), EC 1.4.7.1
   Oxidized ferredoxin + 2 L-glutamate ⇌ 2-Oxoglutarate + Reduced ferredoxin + L-glutamine  (cytosol)
   Genes: SACG_RS05980
   MetaNetX MNXR35431

4. Glyoxylate Oxidase (GLXO1)
   glyoxylate + H2O + NAD+ → 2 H+ + NADH + oxalate(2-)  (cytosol)
   Genes: SACG_RS17140 or SACG_RS16245
   MetaNetX MNXR100304

5. Glycolate dehydrogenase (NAD) (GLYCLTDx), EC 1.1.1.26
   glyoxylate + H+ + NADH → glycolate + NAD+  (cytosol)
   Genes: (SACG_RS05205 or SACG_RS10960) and (SACG_RS05205 or SACG_RS10960)
   MetaNetX MNXR2759

6. Glycolate Dehydrogenase (NADP) (GLYCLTDy), EC 1.1.1.79
   glyoxylate + H+ + NADPH → glycolate + NADP+  (cytosol)
   Genes: (SACG_RS05205 or SACG_RS10960) and (SACG_RS05205 or SACG_RS10960)
   Rhea 10995; KEGG R00465; MetaNetX MNXR100332

7. Phosphoglycolate Phosphatase (PGLYCP), EC 3.1.3.18
   2-phosphonatoglycolate(3-) + H2O → glycolate + phosphate  (cytosol)
   Genes: SACG_RS09825 or SACG_RS05285
   MetaNetX MNXR4193

Genes: SACG_RS05230, SACG_RS07775, SACG_RS05095, SACG_RS05980, SACG_RS17140, SACG_RS16245, SACG_RS05205, SACG_RS10960, SACG_RS09825, SACG_RS05285